One subsystem of Path2Models BMID000000142236, a genome-scale metabolic model of Listeria monocytogenes serotype 7 str. SLCC2482: 28 reactions and 38 genes.
The model assigns no subsystems; reactions are grouped by the KEGG pathway of their KEGG reaction, so a group may be only a fragment of its pathway. Arrows are two-way because the pipeline did not curate directions.

- H(+) + diphosphate(3-) + UDP-D-glucose(2-) <=> H(+) + UTP (3-) + alpha-D-glucose 1-phosphate(2-) in the intracellular. UTP:alpha-D-glucose-1-phosphate uridylyltransferase (EC 2.7.7.9), encoded by LMOSLCC2482_1121.
- alpha-D-glucose 6-phosphate(2-) <=> alpha-D-glucose 1-phosphate(2-) in the intracellular. alpha-D-Glucose 1-phosphate 1,6-phosphomutase (EC 5.4.2.10, 5.4.2.2, 5.4.2.5, 5.4.2.6, 5.4.2.8), encoded by LMOSLCC2482_2478.
- H(+) + diphosphate(3-) + UDP-N-acetyl-alpha-D-glucosamine(2-) <=> H(+) + UTP (3-) + N-acetyl-alpha-D-glucosamine 1-phosphate(2-) in the intracellular. UTP:N-acetyl-alpha-D-glucosamine-1-phosphate uridylyltransferase (EC 2.7.7.23), encoded by LMOSLCC2482_0198.
- H(+) + CoA + N-acetyl-alpha-D-glucosamine 1-phosphate(2-) <=> acetyl-CoA(4-) + alpha-D-glucosamine 1-phosphate(1-) in the intracellular. Acetyl-CoA:D-glucosamine-1-phosphate N-acetyltransferase (EC 2.3.1.157), encoded by LMOSLCC2482_0198.
- H(+) + CoA + N-acetyl-D-glucosamine 6-phosphate <=> acetyl-CoA(4-) + 2-ammonio-2-deoxy-D-glucopyranose 6-phosphate(1-) in the intracellular. acetyl-CoA:D-glucosamine-6-phosphate N-acetyltransferase (EC 2.3.1.4), encoded by LMOSLCC2482_1001 or LMOSLCC2482_2170.
- L-glutamine zwitterion + beta-D-fructofuranose 6-phosphate(2-) <=> 2-ammonio-2-deoxy-D-glucopyranose 6-phosphate(1-) + L-glutamate in the intracellular. L-glutamine:D-fructose-6-phosphate isomerase (deaminating) (EC 2.6.1.16), encoded by LMOSLCC2482_0782 or LMOSLCC2482_1002 or LMOSLCC2482_2361 or LMOSLCC2482_2761.
- H2O + 2-ammonio-2-deoxy-D-glucopyranose 6-phosphate(1-) <=> NH4(+) + beta-D-fructofuranose 6-phosphate(2-) in the intracellular. D-glucosamine-6-phosphate aminohydrolase (ketol isomerizing) (EC 3.5.99.6), encoded by LMOSLCC2482_1002 or LMOSLCC2482_2361 or LMOSLCC2482_2761 or LMOSLCC2482_0782.
- beta-D-fructofuranose 6-phosphate(2-) <=> alpha-D-glucose 6-phosphate(2-) in the intracellular. alpha-D-Glucose 6-phosphate ketol-isomerase (EC 5.3.1.9), encoded by LMOSLCC2482_2370.
- 2 H(+) + alpha-D-glucose 6-phosphate(2-) + Protein histidine <=> D-glucopyranose + Protein N(pi)-phospho-L-histidine in the intracellular. Protein-N(pai)-phosphohistidine:sugar N(pai)-phosphotransferase (EC 2.7.1.69), encoded by LMOSLCC2482_1064.
- 2 H(+) + D-mannopyranose 6-phosphate(2-) + Protein histidine <=> D-mannopyranose + Protein N(pi)-phospho-L-histidine in the intracellular. Protein-N(pai)-phosphohistidine:sugar N(pai)-phosphotransferase (EC 2.7.1.69), encoded by LMOSLCC2482_0021 or LMOSLCC2482_0022 or LMOSLCC2482_0023 or LMOSLCC2482_0024 or LMOSLCC2482_0104 or LMOSLCC2482_0105 or LMOSLCC2482_0106 or LMOSLCC2482_0824 or LMOSLCC2482_0825 or LMOSLCC2482_0826 or LMOSLCC2482_0827 or LMOSLCC2482_2053 or LMOSLCC2482_2056 or LMOSLCC2482_2057 or LMOSLCC2482_2058.
- 2 H(+) + N-acetyl-beta-muramate 6-phosphate + Protein histidine <=> N-acetylmuramate + Protein N(pi)-phospho-L-histidine in the intracellular. Protein-N(pai)-phosphohistidine:sugar N(pai)-phosphotransferase (EC 2.7.1.69), encoded by LMOSLCC2482_1064.
- H(+) + D-mannopyranose 6-phosphate(2-) + ADP <=> D-mannopyranose + ATP in the intracellular. ATP:D-mannose 6-phosphotransferase (EC 2.7.1.1, 2.7.1.7), encoded by LMOSLCC2482_0021 or LMOSLCC2482_0022 or LMOSLCC2482_0023 or LMOSLCC2482_0024 or LMOSLCC2482_0104 or LMOSLCC2482_0105 or LMOSLCC2482_0106 or LMOSLCC2482_0824 or LMOSLCC2482_0825 or LMOSLCC2482_0826 or LMOSLCC2482_0827 or LMOSLCC2482_2053 or LMOSLCC2482_2056 or LMOSLCC2482_2057 or LMOSLCC2482_2058.
- H(+) + alpha-D-glucose 6-phosphate(2-) + ADP <=> ATP + alpha-D-glucose in the intracellular. ATP:alpha-D-glucose 6-phosphotransferase (EC 2.7.1.1, 2.7.1.2), encoded by LMOSLCC2482_1391.
- an oligophosphate + alpha-D-glucose <=> an oligophosphate + alpha-D-glucose 6-phosphate(2-) in the intracellular. Polyphosphate:D-glucose 6-phosphotransferase (EC 2.7.1.63), encoded by LMOSLCC2482_1391.
- H(+) + ADP + beta-D-fructofuranose 6-phosphate(2-) <=> beta-D-fructofuranose + ATP in the intracellular. ATP:D-fructose 6-phosphotransferase (EC 2.7.1.1, 2.7.1.4), encoded by LMOSLCC2482_0856.
- beta-D-fructofuranose 6-phosphate(2-) <=> D-mannopyranose 6-phosphate(2-) in the intracellular. D-mannose-6-phosphate aldose-ketose-isomerase (EC 5.3.1.8), encoded by LMOSLCC2482_2172.
- H2O + N-acetyl-D-glucosamine 6-phosphate <=> acetate + 2-ammonio-2-deoxy-D-glucopyranose 6-phosphate(1-) in the intracellular. N-Acetyl-D-glucosamine-6-phosphate amidohydrolase (EC 3.5.1.25), encoded by LMOSLCC2482_1001 or LMOSLCC2482_2170.
- alpha-D-glucosamine 1-phosphate(1-) <=> 2-ammonio-2-deoxy-D-glucopyranose 6-phosphate(1-) in the intracellular. D-Glucosamine 1-phosphate 1,6-phosphomutase (EC 5.4.2.10, 5.4.2.2), encoded by LMOSLCC2482_2180.
- UDP-D-glucose(2-) <=> UDP-alpha-D-galactose in the intracellular. UDP-glucose 4-epimerase (EC 5.1.3.2), encoded by LMOSLCC2482_2480.
- H2O + UDP-N-acetyl-alpha-D-glucosamine(2-) <=> H(+) + UDP + N-acetyl-alpha-D-mannosamine in the intracellular. UDP-N-acetyl-D-glucosamine 2-epimerase (EC 3.2.1.-, 3.2.1.183, 5.1.3.14), encoded by LMOSLCC2482_2541.
- UDP-N-acetyl-alpha-D-glucosamine(2-) <=> UDP-N-acetyl-alpha-D-mannosamine in the intracellular. UDP-N-acetyl-D-glucosamine 2-epimerase (EC 5.1.3.14), encoded by LMOSLCC2482_2541.
- UDP-N-acetyl-alpha-D-glucosamine(2-) + phosphoenolpyruvate <=> UDP-N-acetyl-3-O-(1-carboxylatovinyl)-alpha-D-glucosamine + phosphate in the intracellular. Phosphoenolpyruvate:UDP-N-acetyl-D-glucosamine 1-carboxyvinyl-transferase (EC 2.5.1.7), encoded by LMOSLCC2482_2530 or LMOSLCC2482_2556.
- H(+) + NADH(2-) + UDP-N-acetyl-3-O-(1-carboxylatovinyl)-alpha-D-glucosamine <=> UDP-N-acetyl-alpha-D-muramate + NAD(+) in the intracellular. UDP-N-acetylmuramate:NADP+ oxidoreductase (EC 1.1.1.158), encoded by LMOSLCC2482_1475.
- H(+) + UDP-N-acetyl-3-O-(1-carboxylatovinyl)-alpha-D-glucosamine + NADPH <=> NADP(+) + UDP-N-acetyl-alpha-D-muramate in the intracellular. UDP-N-acetylmuramate:NADP+ oxidoreductase (EC 1.1.1.158), encoded by LMOSLCC2482_1475.
- N-acetyl-D-glucosamine 6-phosphate <=> N-acetyl-D-mannosamine-6-phosphate in the intracellular. N-Acetyl-D-glucosamine 6-phosphate 2-epimerase (EC 5.1.3.9), encoded by LMOSLCC2482_2820.
- (R)-lactate + N-acetyl-D-glucosamine 6-phosphate <=> N-acetyl-beta-muramate 6-phosphate + H2O in the intracellular. N-acetylmuramate 6-phosphate hydro-lyase (N-acetyl-D-glucosamine 6-phosphate forming) (EC 4.2.1.126), encoded by LMOSLCC2482_1721.
- H2O + chitin <=> N-acetyl-D-glucosaminide + chitin in the intracellular. [1,4-(N-Acetyl-beta-D-glucosaminyl)]n glycanohydrolase (EC 3.2.1.14), encoded by LMOSLCC2482_0113.
- H2O + chitin <=> N-acetyl-D-glucosamine + chitin in the intracellular. D-Mannitol:NAD+ 2-oxidoreductase (EC 3.2.1.14), encoded by LMOSLCC2482_0113.

Genes: LMOSLCC2482_1064, LMOSLCC2482_2370, LMOSLCC2482_2478, LMOSLCC2482_1391, LMOSLCC2482_1121, LMOSLCC2482_0021, LMOSLCC2482_0022, LMOSLCC2482_0023, LMOSLCC2482_0024, LMOSLCC2482_0104, LMOSLCC2482_0105, LMOSLCC2482_0106, LMOSLCC2482_0824, LMOSLCC2482_0825, LMOSLCC2482_0826, LMOSLCC2482_0827, LMOSLCC2482_2053, LMOSLCC2482_2056, LMOSLCC2482_2057, LMOSLCC2482_2058, LMOSLCC2482_0856, LMOSLCC2482_2172, LMOSLCC2482_2480, LMOSLCC2482_0782, LMOSLCC2482_1002, LMOSLCC2482_2361, LMOSLCC2482_2761, LMOSLCC2482_0198, LMOSLCC2482_2541, LMOSLCC2482_1001, LMOSLCC2482_2170, LMOSLCC2482_2180, LMOSLCC2482_2530, LMOSLCC2482_2556, LMOSLCC2482_1475, LMOSLCC2482_2820, LMOSLCC2482_1721, LMOSLCC2482_0113

Subsystem: Amino sugar and nucleotide sugar metabolism